A KEGG organism pathway
Organism: Pseudomonas sp. AN-1 (Prokaryotes > Bacteria > other Gammaproteobacteria > Pseudomonas)
Genes are placed on KEGG's reference pathway by orthology. The organism may not use every step.
Only part of this genome's gene assignments is listed here.

## Reaction sequence 1
(1) L-Aspartate => Iminoaspartate. L-Aspartate + Oxygen <=> Iminoaspartate + Hydrogen peroxide (R00481, EC 1.4.3.16). Catalysed by L-aspartate oxidase: nadB (SK095_20690).
(2) Iminoaspartate => Quinolinate. Quinolinate + 2 H2O + Orthophosphate <=> Iminoaspartate + Glycerone phosphate (R04292, EC 2.5.1.72). Catalysed by quinolinate synthase: nadA (SK095_09865).
(3) Quinolinate => Nicotinate D-ribonucleotide. Nicotinate D-ribonucleotide + Diphosphate + CO2 <=> Quinolinate + 5-Phospho-alpha-D-ribose 1-diphosphate (R03348, EC 2.4.2.19). Catalysed by nicotinate-nucleotide pyrophosphorylase (carboxylating): nadC (SK095_11025).
(4) Nicotinate D-ribonucleotide <=> Deamino-NAD+. ATP + Nicotinate D-ribonucleotide <=> Diphosphate + Deamino-NAD+ (R03005, EC 2.7.7.18). Catalysed by nicotinate-nucleotide adenylyltransferase: nadD (SK095_11720).
(5) Deamino-NAD+ => NAD+. ATP + Deamino-NAD+ + Ammonia <=> AMP + Diphosphate + NAD+ (R00189, EC 6.3.1.5). Catalysed by NAD+ synthase: nadE (SK095_07335). Alternatively: ATP + Deamino-NAD+ + L-Glutamine + H2O <=> AMP + Diphosphate + NAD+ + L-Glutamate (R00257, EC 6.3.5.1). Catalysed by NAD+ synthase (glutamine-hydrolysing): SK095_11985.

## Further reactions
- Succinate semialdehyde => Succinate. Succinate semialdehyde + NAD+ + H2O <=> Succinate + NADH + H+ (R00713, EC 1.2.1.16). Catalysed by succinate-semialdehyde dehydrogenase / glutarate-semialdehyde dehydrogenase: gabD (SK095_05755), gabD (SK095_15265), gabD (SK095_17550).
- Succinate semialdehyde => Succinate. Succinate semialdehyde + NADP+ + H2O <=> Succinate + NADPH + H+ (R00714, EC 1.2.1.16, 1.2.1.79). Catalysed by succinate-semialdehyde dehydrogenase / glutarate-semialdehyde dehydrogenase: gabD.
- Nicotinate D-ribonucleotide <=> Nicotinate. Nicotinate D-ribonucleotide + Diphosphate + ADP + Orthophosphate <=> Nicotinate + 5-Phospho-alpha-D-ribose 1-diphosphate + ATP + H2O + H+ (R01724, EC 6.3.4.21). Catalysed by nicotinate phosphoribosyltransferase: pncB (SK095_07330).
- Nicotinate D-ribonucleotide => Nicotinate D-ribonucleoside. Nicotinate D-ribonucleotide + H2O <=> Nicotinate D-ribonucleoside + Orthophosphate (R03346, EC 3.1.3.5). Catalysed by 5'/3'-nucleotidase: surE (SK095_00410).
- Deamino-NAD+ => Nicotinate D-ribonucleotide. Deamino-NAD+ + H2O <=> AMP + Nicotinate D-ribonucleotide (R03004, EC 3.6.1.22, 3.6.1.9). Catalysed by NAD+ diphosphatase: nudC (SK095_07860); nucleoside triphosphate diphosphatase: mazG (SK095_10090).
- Nicotinamide => Nicotinate. Nicotinamide + H2O <=> Nicotinate + Ammonia (R01268, EC 3.5.1.19). Catalysed by nicotinamidase/pyrazinamidase: SK095_07325.
- NAD+ => Nicotinamide D-ribonucleotide. NAD+ + H2O <=> AMP + Nicotinamide D-ribonucleotide (R00103, EC 3.6.1.22, 3.6.1.9). Catalysed by NAD+ diphosphatase: nudC; nucleoside triphosphate diphosphatase: mazG.
- Nicotinamide D-ribonucleotide <=> NAD+. ATP + Nicotinamide D-ribonucleotide <=> Diphosphate + NAD+ (R00137, EC 2.7.7.18). Catalysed by nicotinate-nucleotide adenylyltransferase: nadD.
- NAD+ => NADP+. ATP + NAD+ <=> ADP + NADP+ (R00104, EC 2.7.1.23). Catalysed by NAD+ kinase: SK095_09025.
- NAD+ <=> NADP+. NADPH + NAD+ <=> NADP+ + NADH (R00112, EC 1.6.1.1). Catalysed by NAD(P) transhydrogenase: sthA (SK095_00910).
- NAD+ <=> NADP+. NADPH + NAD+ + H+ <=> NADP+ + NADH + H+ (R13176, EC 7.1.1.1). Catalysed by proton-translocating NAD(P)+ transhydrogenase subunit alpha: SK095_02975, SK095_02980, SK095_14055, SK095_14060; proton-translocating NAD(P)+ transhydrogenase subunit beta: SK095_02970, SK095_14065.
- Nicotinamide D-ribonucleotide => Nicotinate D-ribonucleotide. Nicotinamide D-ribonucleotide + H2O <=> Nicotinate D-ribonucleotide + Ammonia (R02322, EC 3.5.1.42). Catalysed by nicotinamide-nucleotide amidase: SK095_10485.
- Nicotinamide D-ribonucleotide => Nicotinamide-beta-riboside. Nicotinamide D-ribonucleotide + H2O <=> Nicotinamide-beta-riboside + Orthophosphate (R02323, EC 3.1.3.5). Catalysed by 5'/3'-nucleotidase: surE.

Name of this pathway: Nicotinate and nicotinamide metabolism - Pseudomonas sp. AN-1
KEGG pathway psao00760
Class: Metabolism > Metabolism of cofactors and vitamins

## Modules complete in this genome
- NAD biosynthesis, aspartate => quinolinate => NAD (M00115)
